525284.18 (emmamglass/PATHGENN): Exchange and demand reactions
Organism: Gardnerella vaginalis ATCC 14019
52 reactions.

Boundary reactions, extracellular, both ways: L-Malate; Pyridoxol; Fe2+; L-Asparagine; Thiamin; Mn2+; Mg; L-Leucine; L-Proline; Riboflavin; Citrulline; Ca2+; Oxalate; Na+; L-Histidine; L-Tyrosine; L-Glutamate; D-Fructose; PAN; Co2+; Cl-; K+; Formate; Tetrathionate; Oxaloacetate; L-Valine; L-Methionine; Deoxyadenosine; Phosphate; BIOT; L-Cysteine; Folate; Nicotinamide; L-Tryptophan; L-Phenylalanine; Deoxycytidine; H2O; H+; Sulfite; methymenaquinol 7; L-Alanine; L-Arginine; L-Aspartate; L-Glutamine; Glycine; L-Isoleucine; L-Lysine; L-Serine; L-Threonine; D-Glucose; N2.

Boundary reactions, cytosol, leaves the system: Biomass.